One subsystem of Oscillatoria-nigro-viridis (paromita98/RECONSTRUCTION-OF-GENOME-SCALE-METABOLIC-MODEL), a genome-scale metabolic model of an organism or community that the file does not name: 4 reactions and 1 gene.

reaction | equation | compartment | EC | gene rule | PMID
10-Formyltetrahydrofolate:L-glutamate ligase (ADP-forming) | ATP + L-Glutamate + 10-Formyltetrahydrofolate -> Phosphate + H+ + ADP + 10-Formyl-THF-L-glutamate | cytosol | 6.3.2.12 | NC_019729_1_3602541_3603788 | -
2-amino-4-hydroxy-6-hydroxymethyl-7,8-dihydropteridine:4-aminobenzoate 2-amino-4-hydroxydihydropteridine-6-methenyltransferase | ABEE + 6-hydroxymethyl dihydropterin -> H2O + Dihydropteroate | cytosol | 2.5.1.15 | - | -
7,8-dihydropteroate:L-glutamate ligase (ADP-forming) | ATP + L-Glutamate + Dihydropteroate -> Phosphate + H+ + ADP + Dihydrofolate | cytosol | 6.3.2.12 | NC_019729_1_3602541_3603788 | -
2-amino-4-hydroxy-6-hydroxymethyl-7,8-dihydropteridine-diphosphate:4-aminobenzoate 2-amino-4-hydroxydihydropteridine-6-methenyltransferase | ABEE + 2-Amino-4-hydroxy-6-hydroxymethyl-7-8-dihydropteridinediphosphate -> PPi + H+ + Dihydropteroate | cytosol | 2.5.1.15 | - | -

Subsystem: tetrahydrofolate biosynthesis II